# Cardiolipin Biosynthesis CL(18:1(9Z)/18:4(6Z,9Z,12Z,15Z)/20:2(11Z,14Z)/20:3(11Z,14Z,17Z)) (PW298117)

Organism: Mus musculus
Category: Metabolic
Propagated by homology from PW216744

## Description
Cardiolipin (CL) is an important component of the inner mitochondrial membrane where it constitutes about 20% of the total lipid composition. It is essential for the optimal function of numerous enzymes that are involved in mitochondrial energy metabolism (Wikipedia). Cardiolipin biosynthesis occurs mainly in the mitochondria, but there also exists an alternative synthesis route for CDP-diacylglycerol that takes place in the endoplasmic reticulum. This second route may supplement this pathway. All membrane-localized enzymes are coloured dark green in the image. First, dihydroxyacetone phosphate (or glycerone phosphate) from glycolysis is used by the cytosolic enzyme glycerol-3-phosphate dehydrogenase [NAD(+)] to synthesize sn-glycerol 3-phosphate. Second, the mitochondrial outer membrane enzyme glycerol-3-phosphate acyltransferase esterifies an acyl-group to the sn-1 position of sn-glycerol 3-phosphate to form 1-acyl-sn-glycerol 3-phosphate (lysophosphatidic acid or LPA). Third, the enzyme 1-acyl-sn-glycerol-3-phosphate acyltransferase converts LPA into phosphatidic acid (PA or 1,2-diacyl-sn-glycerol 3-phosphate) by esterifying an acyl-group to the sn-2 position of the glycerol backbone. PA is then transferred to the inner mitochondrial membrane to continue cardiolipin synthesis. Fourth, magnesium-dependent phosphatidate cytidylyltransferase catalyzes the conversion of PA into CDP-diacylglycerol. Fifth, CDP-diacylglycerol--glycerol-3-phosphate 3-phosphatidyltransferase synthesizes phosphatidylglycerophosphate (PGP). Sixth, phosphatidylglycerophosphatase and protein-tyrosine phosphatase dephosphorylates PGP to form phosphatidylglycerol (PG). Last, cardiolipin synthase catalyzes the synthesis of cardiolipin by transferring a phosphatidyl group from a second CDP-diacylglycerol to PG. It requires a divalent metal cation cofactor.

## Proteins
Glycerol-3-phosphate dehydrogenase [NAD(+)], cytoplasmic (Gpd1, P13707); Glycerol-3-phosphate dehydrogenase [NAD(+)], cytoplasmic (Gpd1, Q5DTS5); 1-Acyl-sn-glycerol-3-phosphate acyltransferase epsilon (Agpat5, Q9D1E8); 1-acyl-sn-glycerol-3-phosphate acyltransferase epsilon (Agpat5, Q8CGN6); Phosphatidate cytidylyltransferase 2 (Cds2, Q99L43); Phosphatidate cytidylyltransferase 2 (Cds2, Q6NSU1); CDP-diacylglycerol--glycerol-3-phosphate 3-phosphatidyltransferase, mitochondrial (Pgs1, Q8BHF7); CDP-diacylglycerol--glycerol-3-phosphate 3-phosphatidyltransferase, mitochondrial (Pgs1, Q8R4R7); Phosphatidylglycerophosphatase and protein-tyrosine phosphatase 1 (Ptpmt1, Q66GT5); Phosphatidylglycerophosphatase and protein-tyrosine phosphatase 1 (Ptpmt1, Q9D622); Glycerol-3-phosphate acyltransferase; Cardiolipin synthase

## Genes in the diagram
Gpam, Crls1

## Metabolites
Coenzyme A; Cytidine monophosphate; Cytidine triphosphate; Dihydroxyacetone phosphate; Glycerol 3-phosphate; Hydrogen Ion; LysoPA(18:1(9Z)/0:0); NAD; NADH; Oleoyl-CoA; PA(18:1(9Z)/18:4(6Z,9Z,12Z,15Z)); PG(16:0/16:0); Phosphate; Pyrophosphate; Stearidonoyl-CoA; Water

## Reactions among these elements
1. Dihydroxyacetone phosphate + NADH => Glycerol 3-phosphate + NAD; catalyst: Glycerol-3-phosphate dehydrogenase [NAD(+)], cytoplasmic (Gpd1)
2. Oleoyl-CoA + Glycerol 3-phosphate => Coenzyme A + LysoPA(18:1(9Z)/0:0); catalyst: Glycerol-3-phosphate acyltransferase (Gpam), glycerol-3-phosphate acyltransferase
3. LysoPA(18:1(9Z)/0:0) + Stearidonoyl-CoA => Coenzyme A + PA(18:1(9Z)/18:4(6Z,9Z,12Z,15Z)); catalyst: 1-Acyl-sn-glycerol-3-phosphate acyltransferase epsilon